# De Novo Triacylglycerol Biosynthesis TG(18:0/22:0/20:4(8Z,11Z,14Z,17Z)) (SMP0018367, PW019242)

Organism: Homo sapiens
Category: Metabolite Pathway / Metabolic

## Description
A triglyceride (TG, triacylglycerol, TAG, or triacylglyceride) is an ester derived from glycerol and three fatty acids. Triglycerides are the main constituents of body fat in humans and other animals, as well as vegetable fat. They are also present in the blood to enable the bidirectional transference of adipose fat and blood glucose from the liver, and are a major component of human skin oils. (Wikipedia) De novo biosynthesis of triglycerides is also known as the phosphatidic acid pathway, and it is mainly associated with the liver and adipose tissue. All membrane-localized enzymes are coloured dark green in the image. First, dihydroxyacetone phosphate (or glycerone phosphate) from glycolysis is used by the cytosolic enzyme glycerol-3-phosphate dehydrogenase [NAD(+)] to synthesize sn-glycerol 3-phosphate. Second, the mitochondrial outer membrane enzyme glycerol-3-phosphate acyltransferase esterifies an acyl-group to the sn-1 position of sn-glycerol 3-phosphate to form 1-acyl-sn-glycerol 3-phosphate (lysophosphatidic acid or LPA). The next three steps are localized to the endoplasmic reticulum membrane. The enzyme 1-acyl-sn-glycerol-3-phosphate acyltransferase converts LPA into phosphatidic acid (1,2-diacyl-sn-glycerol 3-phosphate) by esterifying an acyl-group to the sn-2 position of the glycerol backbone. Next, magnesium-dependent phosphatidate phosphatase catalyzes the conversion of phosphatidic acid into diacylglycerol. Last, the enzyme diacylglycerol O-acyltransferase synthesizes triacylglycerol from diacylglycerol and a fatty acyl-CoA.

## Reactions and transport
1. NADH + Dihydroxyacetone phosphate + Hydrogen Ion => NAD + Glycerol 3-phosphate; catalyst: Glycerol-3-phosphate dehydrogenase [NAD(+)], cytoplasmic (GPD1)
2. Stearoyl-CoA + Glycerol 3-phosphate => Coenzyme A + LPA(18:0/0:0); catalyst: Glycerol-3-phosphate acyltransferase 1, mitochondrial (GPAM)
3. LPA(18:0/0:0) + Docosanoyl-CoA => Coenzyme A + PA(18:0/22:0); catalyst: 1-acyl-sn-glycerol-3-phosphate acyltransferase alpha (AGPAT1)
4. Water + PA(18:0/22:0) => DG(18:0/22:0/0:0) + Phosphate; catalyst: Phosphatidate phosphatase LPIN1 (LPIN1)
5. DG(18:0/22:0/0:0) + Eicosatetraenoyl-CoA => Coenzyme A + TG(18:0/22:0/20:4(8Z,11Z,14Z,17Z)); catalyst: Diacylglycerol O-acyltransferase 1 (DGAT1)

## Linked pathways
Glycolysis via Dihydroxyacetone phosphate

## Proteins
Glycerol-3-phosphate acyltransferase 1, mitochondrial (GPAM, Q9HCL2); Glycerol-3-phosphate dehydrogenase [NAD(+)], cytoplasmic (GPD1, P21695); 1-acyl-sn-glycerol-3-phosphate acyltransferase alpha (AGPAT1, Q99943); Diacylglycerol O-acyltransferase 1 (DGAT1, O75907); Phosphatidate phosphatase LPIN1 (LPIN1, Q14693)

## Metabolites
Coenzyme A; DG(18:0/22:0/0:0); Dihydroxyacetone phosphate; Docosanoyl-CoA; Eicosatetraenoyl-CoA; Glycerol 3-phosphate; Hydrogen Ion; LPA(18:0/0:0); NAD; NADH; PA(18:0/22:0); Phosphate; Stearoyl-CoA; TG(18:0/22:0/20:4(8Z,11Z,14Z,17Z)); Water

## References
PMID 18238778, PMID 21873652, PMID 16214399, PMID 8944226, PMID 24549054, PMID 7772607, PMID 14702039, PMID 17974005